FSW8-bin-1 (celawson87/reverseEcology): Valine, leucine and isoleucine biosynthesis
Organism: an organism or community that the file does not name
10 reactions and 6 genes.
The model file names no subsystems; reactions are grouped by the subsystem or pathway that their identifiers have in BiGG, VMH, KEGG or MetaCyc, so a group may be only a fragment of its pathway.

- H2O + Acetyl-CoA + 3-Methyl-2-oxobutanoate -> CoA + H+ + 2-Isopropylmalate in the cytosol. acetyl CoA 3 methyl 2 oxobutanoate C acetyltransferase thioester hydrolysing carboxymethyl forming (EC 2.3.3.13, 4.1.3.12), encoded by FSW8-bin-1_CDS_2617.
- 2-Isopropylmalate <-> H2O + 2-Isopropylmaleate in the cytosol. 2-Isopropylmalate hydro-lyase (EC 4.2.1.33), encoded by FSW8-bin-1_CDS_2620 or FSW8-bin-1_CDS_2621 or (FSW8-bin-1_CDS_2620 and FSW8-bin-1_CDS_2621).
- 3-Isopropylmalate <-> H2O + 2-Isopropylmaleate in the cytosol. 3-Isopropylmalate hydro-lyase (EC 4.2.1.33), encoded by FSW8-bin-1_CDS_2620 or FSW8-bin-1_CDS_2621 or (FSW8-bin-1_CDS_2621 and FSW8-bin-1_CDS_2620).
- 2-Aceto-2-hydroxybutanoate <-> (R)-3-Hydroxy-3-methyl-2-oxopentanoate in the cytosol. (S)-2-Aceto-2-hydroxybutanoate:NADP+ oxidoreductase (isomerizing) (EC 1.1.1.86, 5.4.99.3), encoded by FSW8-bin-1_CDS_2610 or FSW8-bin-1_CDS_2610.
- NADP + 2,3-Dihydroxy-3-methylvalerate <-> NADPH + H+ + (R)-3-Hydroxy-3-methyl-2-oxopentanoate in the cytosol. 2 3 Dihydroxy 3 methylpentanoate NADP oxidoreductase isomerizing (EC 1.1.1.86), encoded by FSW8-bin-1_CDS_2610 or FSW8-bin-1_CDS_2610.
- NAD + 3-Isopropylmalate <-> NADH + H+ + 2-isopropyl-3-oxosuccinate in the cytosol. 3-Isopropylmalate:NAD+ oxidoreductase (EC 1.1.1.85), encoded by FSW8-bin-1_CDS_2623 or FSW8-bin-1_CDS_2623.
- H+ + 2-isopropyl-3-oxosuccinate -> CO2 + 4MOP in the cytosol. 2-Oxo-4-methyl-3-carboxypentanoate decarboxylation, encoded by FSW8-bin-1_CDS_2623.
- 2,3-Dihydroxy-3-methylvalerate -> H2O + 3MOP in the cytosol. 2 3 Dihydroxy 3 methylpentanoate hydro lyase (EC 4.2.1.9), encoded by FSW8-bin-1_CDS_2607.
- NADH + CO2 + 2-Oxobutyrate <-> NAD + D-erythro-3-Methylmalate in the cytosol. 2R 3S 3 methylmalate NAD oxidoreductase (EC 1.1.1.85), encoded by FSW8-bin-1_CDS_2623.
- NADP + 2,3-Dihydroxy-isovalerate <-> NADPH + H+ + 2-Oxo-3-hydroxyisovalerate in the cytosol. 2 3 Dihydroxy 3 methylbutanoate NADP oxidoreductase isomerizing (EC 1.1.1.86), encoded by FSW8-bin-1_CDS_2610 or FSW8-bin-1_CDS_2610.

Genes: FSW8-bin-1_CDS_2617, FSW8-bin-1_CDS_2610, FSW8-bin-1_CDS_2620, FSW8-bin-1_CDS_2621, FSW8-bin-1_CDS_2623, FSW8-bin-1_CDS_2607